One subsystem of MD2 (SystemsBioinformatics/pub-data), a genome-scale metabolic model of an organism or community that the file does not name: 4 reactions and 4 genes.

1. 4 Hydroxyphenylpyruvateoxygen oxidoreductase, EC 1.13.11.27
   3-(4-Hydroxyphenyl)pyruvate + O2 → CO2 + Homogentisate  (cytosol)
   Genes: BP3040

2. Homogentisateoxygen 1 2 oxidoreductase  decyclizing, EC 1.13.11.5
   Homogentisate + O2 → 4 Maleylacetoacetate + H+  (cytosol)
   Genes: BP3134

3. Maleylacetoacetate isomerase, EC 5.2.1.2
   4 Maleylacetoacetate → 4 Fumarylacetoacetate  (cytosol)
   Genes: BP1238

4. Fumarylacetoacetase, EC 3.7.1.2
   4 Fumarylacetoacetate + H2O → Acetoacetate + Fumarate + H+  (cytosol)
   Genes: BP3135

Genes: BP3040, BP3135, BP3134, BP1238

Subsystem: Homogentisate Pathway